Pathway: Carbon metabolism - Enterococcus casseliflavus
KEGG pathway ecas01200
Organism: Enterococcus casseliflavus (Prokaryotes > Bacteria > Bacilli > Enterococcus)
Projected from a reference pathway through KEGG orthologs, so not all of it need apply to this organism.
Class: Pathway map

[Glycolysis (Embden-Meyerhof pathway), glucose => pyruvate (module M00001, complete in this genome)]
1) alpha-D-Glucose => alpha-D-Glucose 6-phosphate. ATP + alpha-D-Glucose <=> ADP + alpha-D-Glucose 6-phosphate (R01786, EC 2.7.1.2). Catalysed by glucokinase: ECBG_00073, ECBG_01852.
2) alpha-D-Glucose 6-phosphate <=> D-Fructose 6-phosphate (R13199, EC 5.3.1.9). Catalysed by glucose-6-phosphate isomerase: ECBG_02929.
3) D-Fructose 6-phosphate => D-Fructose 1,6-bisphosphate. ATP + D-Fructose 6-phosphate <=> ADP + D-Fructose 1,6-bisphosphate (R00756, EC 2.7.1.11). Catalysed by 6-phosphofructokinase 1: ECBG_02945.
4) D-Fructose 1,6-bisphosphate <=> Glycerone phosphate + D-Glyceraldehyde 3-phosphate (R01068, EC 4.1.2.13). Catalysed by fructose-bisphosphate aldolase, class II: ECBG_00324, ECBG_02364, ECBG_02516, ECBG_02576.
5) Glycerone phosphate <=> D-Glyceraldehyde 3-phosphate. D-Glyceraldehyde 3-phosphate <=> Glycerone phosphate (R01015, EC 5.3.1.1). Catalysed by triosephosphate isomerase (TIM): ECBG_02363, ECBG_02775.
6) D-Glyceraldehyde 3-phosphate <=> 3-Phospho-D-glyceroyl phosphate. D-Glyceraldehyde 3-phosphate + Orthophosphate + NAD+ <=> 3-Phospho-D-glyceroyl phosphate + NADH + H+ (R01061, EC 1.2.1.12). Catalysed by glyceraldehyde 3-phosphate dehydrogenase (phosphorylating): ECBG_01050, ECBG_02773.
7) 3-Phospho-D-glyceroyl phosphate <=> 3-Phospho-D-glycerate. ATP + 3-Phospho-D-glycerate <=> ADP + 3-Phospho-D-glyceroyl phosphate (R01512, EC 2.7.2.3). Catalysed by phosphoglycerate kinase: ECBG_02774.
8) 3-Phospho-D-glycerate <=> 2-Phospho-D-glycerate. 2-Phospho-D-glycerate <=> 3-Phospho-D-glycerate (R01518, EC 5.4.2.11). Catalysed by 2,3-bisphosphoglycerate-dependent phosphoglycerate mutase: ECBG_01377, ECBG_02199.
9) 2-Phospho-D-glycerate <=> Phosphoenolpyruvate. 2-Phospho-D-glycerate <=> Phosphoenolpyruvate + H2O (R00658, EC 4.2.1.11). Catalysed by enolase 1/2/3: ECBG_02776.
10) Phosphoenolpyruvate => Pyruvate. ATP + Pyruvate <=> ADP + Phosphoenolpyruvate (R00200, EC 2.7.1.40). Catalysed by pyruvate kinase: ECBG_02946.

[Pentose phosphate pathway, oxidative phase, glucose-6P => ribulose-5P (module M00006, complete in this genome)]
1) beta-D-Glucose 6-phosphate => D-Glucono-1,5-lactone 6-phosphate. beta-D-Glucose 6-phosphate + NADP+ <=> D-Glucono-1,5-lactone 6-phosphate + NADPH + H+ (R02736, EC 1.1.1.363, 1.1.1.49). Catalysed by glucose-6-phosphate 1-dehydrogenase: ECBG_02853. Alternatively: beta-D-Glucose 6-phosphate + NAD+ <=> D-Glucono-1,5-lactone 6-phosphate + NADH + H+ (R10907, EC 1.1.1.363). Catalysed by glucose-6-phosphate 1-dehydrogenase: ECBG_02853.
2) D-Glucono-1,5-lactone 6-phosphate => 6-Phospho-D-gluconate. D-Glucono-1,5-lactone 6-phosphate + H2O <=> 6-Phospho-D-gluconate (R02035, EC 3.1.1.31). Catalysed by 6-phosphogluconolactonase: ECBG_02426.
3) 6-Phospho-D-gluconate => D-Ribulose 5-phosphate. 6-Phospho-D-gluconate + NADP+ <=> D-Ribulose 5-phosphate + CO2 + NADPH + H+ (R01528, EC 1.1.1.44). Catalysed by 6-phosphogluconate dehydrogenase: ECBG_02949. Alternatively: 6-Phospho-D-gluconate + NAD+ <=> D-Ribulose 5-phosphate + CO2 + NADH + H+ (R10221, EC 1.1.1.343). Catalysed by 6-phosphogluconate dehydrogenase: ECBG_02949.

[Citrate cycle, first carbon oxidation, oxaloacetate => 2-oxoglutarate (module M00010, complete in this genome)]
1) Oxaloacetate + Acetyl-CoA <=> Citrate. Citrate + CoA <=> Acetyl-CoA + H2O + Oxaloacetate (R00351, EC 2.3.3.5). Catalysed by 2-methylcitrate synthase: ECBG_01453.
2) Citrate => Isocitrate. Citrate <=> cis-Aconitate + H2O (R01325, EC 4.2.1.3). Catalysed by aconitate hydratase A / 2-methylisocitrate dehydratase: ECBG_01452. Then: Isocitrate <=> cis-Aconitate + H2O (R01900, EC 4.2.1.3). Catalysed by aconitate hydratase A / 2-methylisocitrate dehydratase: ECBG_01452. Alternatively: Citrate <=> Isocitrate (R01324, EC 4.2.1.3). Catalysed by aconitate hydratase A / 2-methylisocitrate dehydratase: ECBG_01452.
3) Isocitrate => 2-Oxoglutarate. Isocitrate + NADP+ <=> Oxalosuccinate + NADPH + H+ (R01899, EC 1.1.1.42). Catalysed by isocitrate dehydrogenase: ECBG_01451. Then: Oxalosuccinate <=> 2-Oxoglutarate + CO2 (R00268, EC 1.1.1.42). Catalysed by isocitrate dehydrogenase: ECBG_01451. Alternatively: Isocitrate + NADP+ <=> 2-Oxoglutarate + CO2 + NADPH + H+ (R00267, EC 1.1.1.42). Catalysed by isocitrate dehydrogenase: ECBG_01451.

[Pyruvate oxidation, pyruvate => acetyl-CoA (module M00307, complete in this genome)]
1) Pyruvate + Thiamin diphosphate => 2-(alpha-Hydroxyethyl)thiamine diphosphate. Pyruvate + Thiamin diphosphate <=> 2-(alpha-Hydroxyethyl)thiamine diphosphate + CO2 (R00014, EC 1.2.4.1). Catalysed by pyruvate dehydrogenase E1 component subunit alpha: ECBG_02158; pyruvate dehydrogenase E1 component subunit beta: ECBG_02159.
2) 2-(alpha-Hydroxyethyl)thiamine diphosphate + Enzyme N6-(lipoyl)lysine <=> [Dihydrolipoyllysine-residue acetyltransferase] S-acetyldihydrolipoyllysine + Thiamin diphosphate (R03270, EC 1.2.4.1). Catalysed by pyruvate dehydrogenase E1 component subunit alpha: ECBG_02158; pyruvate dehydrogenase E1 component subunit beta: ECBG_02159.
3) [Dihydrolipoyllysine-residue acetyltransferase] S-acetyldihydrolipoyllysine => Acetyl-CoA + Enzyme N6-(dihydrolipoyl)lysine. Acetyl-CoA + Enzyme N6-(dihydrolipoyl)lysine <=> CoA + [Dihydrolipoyllysine-residue acetyltransferase] S-acetyldihydrolipoyllysine (R02569, EC 2.3.1.12). Catalysed by pyruvate dehydrogenase E2 component (dihydrolipoyllysine-residue acetyltransferase): ECBG_02160, ECBG_02481.
- Alternative to steps 1-3: Pyruvate => Acetyl-CoA. Pyruvate + CoA + NAD+ <=> Acetyl-CoA + CO2 + NADH + H+ (R00209, EC 1.2.1.104). Catalysed by pyruvate dehydrogenase E1 component subunit alpha: ECBG_02158; pyruvate dehydrogenase E1 component subunit beta: ECBG_02159; dihydrolipoyl dehydrogenase: ECBG_02161, ECBG_02482; pyruvate dehydrogenase E2 component (dihydrolipoyllysine-residue acetyltransferase): ECBG_02160, ECBG_02481. Alternatively: 2 Reduced ferredoxin + Acetyl-CoA + CO2 + 2 H+ <=> 2 Oxidized ferredoxin + Pyruvate + CoA (R01196, EC 1.2.7.1). Catalysed by pyruvate-ferredoxin/flavodoxin oxidoreductase: ECBG_00826. Alternatively: Pyruvate + CoA + Oxidized flavodoxin <=> Acetyl-CoA + CO2 + Reduced flavodoxin (R10866, EC 1.2.8.1). Catalysed by pyruvate-ferredoxin/flavodoxin oxidoreductase: ECBG_00826.
4) Enzyme N6-(dihydrolipoyl)lysine => Enzyme N6-(lipoyl)lysine. Enzyme N6-(dihydrolipoyl)lysine + NAD+ <=> Enzyme N6-(lipoyl)lysine + NADH + H+ (R07618, EC 1.8.1.4). Catalysed by dihydrolipoyl dehydrogenase: ECBG_02161, ECBG_02482.

[Cysteine biosynthesis, serine => cysteine (module M00021, complete in this genome)]
1) L-Serine => O-Acetyl-L-serine. L-Serine + Acetyl-CoA <=> O-Acetyl-L-serine + CoA (R00586, EC 2.3.1.30). Catalysed by serine O-acetyltransferase: ECBG_01174.
2) O-Acetyl-L-serine + Hydrogen sulfide => L-Cysteine. O-Acetyl-L-serine + Hydrogen sulfide <=> L-Cysteine + Acetate (R00897, EC 2.5.1.47). Catalysed by cysteine synthase: ECBG_00809, ECBG_01033.

[Phosphate acetyltransferase-acetate kinase pathway, acetyl-CoA => acetate (module M00579, complete in this genome)]
1) Acetyl-CoA <=> Acetyl phosphate. Acetyl-CoA + Orthophosphate <=> CoA + Acetyl phosphate (R00230, EC 2.3.1.8). Catalysed by phosphate acetyltransferase: ECBG_02678.
2) Acetyl phosphate <=> Acetate. ATP + Acetate <=> ADP + Acetyl phosphate (R00315, EC 2.7.2.1). Catalysed by acetate kinase: ECBG_02292.

[Pentose phosphate pathway (Pentose phosphate cycle) (module M00004, partly present)]
1) beta-D-Glucose 6-phosphate => D-Glucono-1,5-lactone 6-phosphate. Reaction R02736 (ECBG_02853), as in step 1 of module M00006. Alternatively: Reaction R10907 (ECBG_02853), as in step 1 of module M00006.
2) D-Glucono-1,5-lactone 6-phosphate => 6-Phospho-D-gluconate. Reaction R02035 (ECBG_02426), as in step 2 of module M00006.
3) 6-Phospho-D-gluconate => D-Ribulose 5-phosphate. Reaction R01528 (ECBG_02949), as in step 3 of module M00006. Alternatively: Reaction R10221 (ECBG_02949), as in step 3 of module M00006.
4) D-Ribulose 5-phosphate <=> D-Xylulose 5-phosphate (R01529, EC 5.1.3.1). Catalysed by ribulose-phosphate 3-epimerase: ECBG_02723, ECBG_02953.
5) From the product of step 3: D-Ribulose 5-phosphate <=> D-Ribose 5-phosphate. D-Ribose 5-phosphate <=> D-Ribulose 5-phosphate (R01056, EC 5.3.1.6). Catalysed by ribose 5-phosphate isomerase A: ECBG_01379.
6) D-Ribose 5-phosphate + D-Xylulose 5-phosphate <=> Sedoheptulose 7-phosphate + D-Glyceraldehyde 3-phosphate. Sedoheptulose 7-phosphate + D-Glyceraldehyde 3-phosphate <=> D-Ribose 5-phosphate + D-Xylulose 5-phosphate (R01641, EC 2.2.1.1). Catalysed by transketolase: ECBG_01039, ECBG_01695, ECBG_01696.
7) Sedoheptulose 7-phosphate + D-Glyceraldehyde 3-phosphate <=> D-Erythrose 4-phosphate + D-Fructose 6-phosphate. Reaction R08575. No gene is listed for this step.
8) D-Erythrose 4-phosphate + D-Xylulose 5-phosphate <=> D-Fructose 6-phosphate + D-Glyceraldehyde 3-phosphate. D-Fructose 6-phosphate + D-Glyceraldehyde 3-phosphate <=> D-Erythrose 4-phosphate + D-Xylulose 5-phosphate (R01067, EC 2.2.1.1). Catalysed by transketolase: ECBG_01039, ECBG_01695, ECBG_01696.
9) D-Fructose 6-phosphate <=> alpha-D-Glucose 6-phosphate. Reaction R13199 (ECBG_02929), as in step 2 of module M00001.
10) alpha-D-Glucose 6-phosphate <=> beta-D-Glucose 6-phosphate (R02739, EC 5.3.1.9). Catalysed by glucose-6-phosphate isomerase: ECBG_02929.

[Semi-phosphorylative Entner-Doudoroff pathway, gluconate => glycerate-3P (module M00308, partly present)]
1) D-Gluconic acid => 2-Dehydro-3-deoxy-D-gluconate. Reaction R01538. No gene is listed for this step.
2) 2-Dehydro-3-deoxy-D-gluconate => 2-Dehydro-3-deoxy-6-phospho-D-gluconate. ATP + 2-Dehydro-3-deoxy-D-gluconate <=> ADP + 2-Dehydro-3-deoxy-6-phospho-D-gluconate (R01541, EC 2.7.1.45). Catalysed by 2-dehydro-3-deoxygluconokinase: ECBG_00589, ECBG_02093.
3) 2-Dehydro-3-deoxy-6-phospho-D-gluconate <=> D-Glyceraldehyde 3-phosphate + Pyruvate (R05605, EC 4.1.2.14). Catalysed by 2-dehydro-3-deoxyphosphogluconate aldolase / (4S)-4-hydroxy-2-oxoglutarate aldolase: ECBG_02092.
4) D-Glyceraldehyde 3-phosphate <=> 3-Phospho-D-glyceroyl phosphate. Reaction R01061 (ECBG_01050, ECBG_02773), as in step 6 of module M00001.
5) 3-Phospho-D-glyceroyl phosphate <=> 3-Phospho-D-glycerate. Reaction R01512 (ECBG_02774), as in step 7 of module M00001.

[Serine biosynthesis, glycerate-3P => serine (module M00020, partly present)]
1) 3-Phospho-D-glycerate => 3-Phosphonooxypyruvate. 3-Phospho-D-glycerate + NAD+ <=> 3-Phosphonooxypyruvate + NADH + H+ (R01513, EC 1.1.1.95). Catalysed by D-3-phosphoglycerate dehydrogenase / 2-oxoglutarate reductase: ECBG_02541, ECBG_02744.
2) 3-Phosphonooxypyruvate => O-Phospho-L-serine. O-Phospho-L-serine + 2-Oxoglutarate <=> 3-Phosphonooxypyruvate + L-Glutamate (R04173, EC 2.6.1.52). Catalysed by phosphoserine aminotransferase: ECBG_02540.
3) O-Phospho-L-serine => L-Serine. Reaction R00582. No gene is listed for this step.

[Further reactions]
- Acetyl-CoA => Malonyl-CoA. ATP + Acetyl-CoA + HCO3- <=> ADP + Orthophosphate + Malonyl-CoA (R00742, EC 6.4.1.2). Catalysed by acetyl-CoA carboxylase, biotin carboxylase subunit: ECBG_00766; acetyl-CoA carboxylase carboxyl transferase subunit alpha: ECBG_00768; acetyl-CoA carboxylase carboxyl transferase subunit beta: ECBG_00767; acetyl-CoA carboxylase biotin carboxyl carrier protein: ECBG_00764.
- D-Erythrose 4-phosphate + Glycerone phosphate => Sedoheptulose 1,7-bisphosphate. Sedoheptulose 1,7-bisphosphate <=> Glycerone phosphate + D-Erythrose 4-phosphate (R01829, EC 4.1.2.13). Catalysed by fructose-bisphosphate aldolase, class II: ECBG_00324, ECBG_02364, ECBG_02516, ECBG_02576.
- Pyruvate => Phosphoenolpyruvate. ATP + Pyruvate + Orthophosphate <=> AMP + Phosphoenolpyruvate + Diphosphate (R00206, EC 2.7.9.1). Catalysed by pyruvate, orthophosphate dikinase: ECBG_01236.
- Pyruvate => Oxaloacetate. ATP + Pyruvate + HCO3- <=> ADP + Orthophosphate + Oxaloacetate (R00344, EC 6.4.1.1). Catalysed by pyruvate carboxylase: ECBG_00853.
- Glycine => L-Serine. 5,10-Methylenetetrahydrofolate + Glycine + H2O <=> Tetrahydrofolate + L-Serine (R00945, EC 2.1.2.1). Catalysed by glycine hydroxymethyltransferase: ECBG_02359.
- Hydroxypyruvate => D-Glycerate. D-Glycerate + NAD+ <=> Hydroxypyruvate + NADH + H+ (R01388, EC 1.1.1.29). Catalysed by glycerate dehydrogenase: ECBG_00393.
- Glycine => Ammonia. Glycine + Tetrahydrofolate + NAD+ <=> 5,10-Methylenetetrahydrofolate + Ammonia + CO2 + NADH + H+ (R01221, EC 1.4.1.27). Catalysed by dihydrolipoyl dehydrogenase: ECBG_02161, ECBG_02482; glycine cleavage system H protein: ECBG_02371.
- (S)-Malate <=> Pyruvate. (S)-Malate + NAD+ <=> Pyruvate + CO2 + NADH + H+ (R00214, EC 1.1.1.38). Catalysed by malate dehydrogenase (oxaloacetate-decarboxylating): ECBG_01752.
- Formate + Tetrahydrofolate => 10-Formyltetrahydrofolate. Tetrahydrofolate + Formate + ATP <=> ADP + Orthophosphate + 10-Formyltetrahydrofolate (R00943, EC 6.3.4.3). Catalysed by formate--tetrahydrofolate ligase: ECBG_01000.
- 10-Formyltetrahydrofolate => 5,10-Methenyltetrahydrofolate. 5,10-Methenyltetrahydrofolate + H2O <=> 10-Formyltetrahydrofolate + H+ (R01655, EC 3.5.4.9). Catalysed by methylenetetrahydrofolate dehydrogenase (NADP+) / methenyltetrahydrofolate cyclohydrolase: ECBG_00650.
- 5,10-Methenyltetrahydrofolate => 5,10-Methylenetetrahydrofolate. 5,10-Methylenetetrahydrofolate + NADP+ <=> 5,10-Methenyltetrahydrofolate + NADPH (R01220, EC 1.5.1.5). Catalysed by methylenetetrahydrofolate dehydrogenase (NADP+) / methenyltetrahydrofolate cyclohydrolase: ECBG_00650.
- D-arabino-Hex-3-ulose 6-phosphate <=> D-Fructose 6-phosphate (R05339, EC 5.3.1.27). Catalysed by 6-phospho-3-hexuloisomerase: ECBG_02724.
- Oxaloacetate => Phosphoenolpyruvate. ATP + Oxaloacetate <=> ADP + Phosphoenolpyruvate + CO2 (R00341, EC 4.1.1.49). Catalysed by phosphoenolpyruvate carboxykinase (ATP): ECBG_02169.
- Dihydrolipoylprotein => Lipoylprotein. Dihydrolipoylprotein + NAD+ <=> Lipoylprotein + NADH + H+ (R03815, EC 1.8.1.4). Catalysed by dihydrolipoyl dehydrogenase: ECBG_02161, ECBG_02482.
- D-Ribose 5-phosphate <=> 5-Phospho-alpha-D-ribose 1-diphosphate. ATP + D-Ribose 5-phosphate <=> AMP + 5-Phospho-alpha-D-ribose 1-diphosphate (R01049, EC 2.7.6.1). Catalysed by ribose-phosphate pyrophosphokinase: ECBG_02337, ECBG_02977.
- (Z)-But-2-ene-1,2,3-tricarboxylate <=> (2S,3R)-3-Hydroxybutane-1,2,3-tricarboxylate. (2S,3R)-3-Hydroxybutane-1,2,3-tricarboxylate <=> (Z)-But-2-ene-1,2,3-tricarboxylate + H2O (R04425, EC 4.2.1.99). Catalysed by aconitate hydratase A / 2-methylisocitrate dehydratase: ECBG_01452.
- 2-Oxoglutarate => Succinyl-CoA. 2-Oxoglutarate + CoA + NAD+ <=> Succinyl-CoA + CO2 + NADH + H+ (R08549, EC 1.2.1.105). Catalysed by dihydrolipoyl dehydrogenase: ECBG_02161, ECBG_02482.
- alpha-D-Glucose 6-phosphate <=> beta-D-Fructose 6-phosphate (R02740, EC 5.3.1.9). Catalysed by glucose-6-phosphate isomerase: ECBG_02929.
- L-Serine => Ammonia + Pyruvate. L-Serine <=> Pyruvate + Ammonia (R00220, EC 4.3.1.17, 4.3.1.19). Catalysed by L-serine dehydratase: ECBG_02035, ECBG_02036; threonine dehydratase: ECBG_01829, ECBG_02043.
- Ammonia => Carbamoyl phosphate. ATP + Ammonia + HCO3- <=> ADP + Carbamoyl phosphate + H2O (R00150, EC 2.7.2.2). Catalysed by carbamate kinase: ECBG_00219, ECBG_00231, ECBG_03143.
- D-Gluconic acid => 6-Phospho-D-gluconate. ATP + D-Gluconic acid <=> ADP + 6-Phospho-D-gluconate (R01737, EC 2.7.1.12). Catalysed by gluconokinase: ECBG_02089.
- Formaldehyde => Formate. S-(Hydroxymethyl)glutathione + NAD+ <=> S-Formylglutathione + NADH + H+ (R06983, EC 1.1.1.284). Catalysed by S-(hydroxymethyl)glutathione dehydrogenase / alcohol dehydrogenase: ECBG_00351.

[Modules complete in this genome]
- Cysteine biosynthesis, serine => cysteine (M00021)
- Citrate cycle, first carbon oxidation, oxaloacetate => 2-oxoglutarate (M00010)
- Glycolysis, core module involving three-carbon compounds (M00002)
- PRPP biosynthesis, ribose-5P => PRPP (M00005)
- Pentose phosphate pathway, oxidative phase, glucose-6P => ribulose-5P (M00006)
- Glycolysis (Embden-Meyerhof pathway), glucose => pyruvate (M00001)
- Phosphate acetyltransferase-acetate kinase pathway, acetyl-CoA => acetate (M00579)
- Pyruvate oxidation, pyruvate => acetyl-CoA (M00307)
